One subsystem of B_fragilis_HM_712 (behzadk/ParaGEM), a genome-scale metabolic model of an organism or community that the file does not name: 20 reactions and 15 genes.
The model file names no subsystems; reactions are grouped by the subsystem or pathway that their identifiers have in BiGG, VMH, KEGG or MetaCyc, so a group may be only a fragment of its pathway.

1. 4-aminobutyrate transaminase, EC 2.6.1.19
   4-Aminobutanoate + 2-Oxoglutarate → L-Glutamate + Succinic semialdehyde  (cytosol)
   Genes: EIY42890_1

2. N-acetylglutamate synthase, EC 2.3.1.1
   Acetyl-CoA + L-Glutamate → N-Acetyl-L-glutamate + Coenzyme A + H+  (cytosol)

3. Acetylglutamate kinase, EC 2.7.2.8
   N-Acetyl-L-glutamate + ATP → N-Acetyl-L-glutamyl 5-phosphate + ADP  (cytosol)
   Genes: EIY53921_1

4. N-acetyl-g-glutamyl-phosphate reductase, EC 1.2.1.38
   N-Acetyl-L-glutamate 5-semialdehyde + Nicotinamide adenine dinucleotide phosphate + Phosphate ⇌ N-Acetyl-L-glutamyl 5-phosphate + H+ + Nicotinamide adenine dinucleotide phosphate - reduced  (cytosol)
   Genes: EIY53286_1

5. Acetylornithine transaminase, EC 2.6.1.11
   N2-Acetyl-L-ornithine + 2-Oxoglutarate ⇌ N-Acetyl-L-glutamate 5-semialdehyde + L-Glutamate  (cytosol)
   Genes: EIY53285_1

6. N-acetylornithine deacetylase
   N-Acetyl-L-glutamate 5-semialdehyde + H2O → Acetate + L-Glutamate 5-semialdehyde  (cytosol)
   Genes: EIY54041_1

7. L-glutamate 5-semialdehyde dehydratase (spontaneous)
   L-Glutamate 5-semialdehyde → 1-Pyrroline-5-carboxylate + H+ + H2O  (cytosol)
   Genes: none (spontaneous)

8. Pyrroline-5-carboxylate reductase, EC 1.5.1.2
   1-Pyrroline-5-carboxylate + 2 H+ + Nicotinamide adenine dinucleotide phosphate - reduced → Nicotinamide adenine dinucleotide phosphate + L-Proline  (cytosol)
   Genes: EIY53284_1

9. Pyrroline-5-carboxylate reductase(nadh), EC 1.5.99.8
   1-Pyrroline-5-carboxylate + 2 H+ + Nicotinamide adenine dinucleotide - reduced → Nicotinamide adenine dinucleotide + L-Proline  (cytosol)
   Genes: EIY53284_1

10. Glutamate 5-kinase, EC 2.7.2.11
   ATP + L-Glutamate → ADP + L-Glutamate 5-phosphate  (cytosol)
   Genes: EIY53266_1

11. Glutamate-5-semialdehyde dehydrogenase, EC 1.2.1.41
   L-Glutamate 5-phosphate + H+ + Nicotinamide adenine dinucleotide phosphate - reduced → L-Glutamate 5-semialdehyde + Nicotinamide adenine dinucleotide phosphate + Phosphate  (cytosol)
   Genes: EIY53265_1

12. Glutamate 5 semialdehyde dehydrogenase, EC 1.2.1.41
   L-Glutamate 5-phosphate + H+ + Nicotinamide adenine dinucleotide - reduced → L-Glutamate 5-semialdehyde + Nicotinamide adenine dinucleotide + Phosphate  (cytosol)
   Genes: EIY53265_1

13. Acetylornithine deacetylase, EC 3.5.1.16
   N2-Acetyl-L-ornithine + H2O → Acetate + Ornithine  (cytosol)
   Genes: EIY54041_1

14. Ornithine carbamoyltransferase, EC 2.1.3.3
   Carbamoyl phosphate + Ornithine ⇌ L-Citrulline + H+ + Phosphate  (cytosol)

15. Argininosuccinate synthase, EC 6.3.4.5
   L-Aspartate + ATP + L-Citrulline → AMP + N(omega)-(L-Arginino)succinate + H+ + Diphosphate  (cytosol)
   Genes: EIY53287_1

16. Argininosuccinate lyase, EC 4.3.2.1
   N(omega)-(L-Arginino)succinate ⇌ L-Arginine + Fumarate  (cytosol)
   Genes: EIY53279_1

17. Arginine decarboxylase, EC 4.1.1.19
   L-Arginine + H+ → Agmatine + CO2  (cytosol)
   Genes: EIY53920_1

18. Aminopeptidase (pro-gly)
   H2O + L-Prolinylglycine → Glycine + L-Proline  (cytosol)
   Genes: EIY45539_1 or EIY51319_1

19. Arginine decarboxylase, EC 4.1.1.19
   L-Arginine + H+ → Agmatine + CO2  (periplasm)
   Genes: EIY53920_1

20. Carbamoyl-phosphate synthase (glutamine-hydrolysing), EC 6.3.5.5
   2 ATP + L-Glutamine + H2O + Bicarbonate → 2 ADP + Carbamoyl phosphate + L-Glutamate + 2 H+ + Phosphate  (cytosol)
   Genes: EIY46396_1 or (EIY46396_1 and EIY46397_1)

Subsystem: Arginine and proline metabolism